Koduru2022 - Leuconostoc mesenteroides subsp. mesenteroides ATCC 8293 (saranicolesousa/Project): Phenylalanine, tyrosine and tryptophan biosynthesis
Organism: Leuconostoc mesenteroides subsp. mesenteroides ATCC 8293
32 reactions and 21 genes.

1. 3-deoxy-7-phosphoheptulonate synthase, EC 2.5.1.54
   D-Erythrose 4-phosphate + H2O + Phosphoenolpyruvate => 2-Dehydro-3-deoxy-D-arabino-heptonate 7-phosphate + Phosphate  (cytoplasm)
   Genes: aroF [LEUM_RS05695]

2. 3-dehydroquinate synthase, EC 4.2.3.4
   2-Dehydro-3-deoxy-D-arabino-heptonate 7-phosphate <=> 3-Dehydroquinate + Phosphate  (cytoplasm)
   Genes: aroB [LEUM_RS05690]

3. 3-dehydroquinate dehydratase, EC 4.2.1.10
   3-Dehydroquinate <=> 3-Dehydroshikimate + H2O  (cytoplasm)
   Genes: LEUM_RS05660

4. shikimate dehydrogenase, EC 1.1.1.25
   3-Dehydroshikimate + H+ + NADPH => NADP+ + Shikimate  (cytoplasm)
   Genes: aroE [LEUM_RS05700]

5. shikimate kinase, EC 2.7.1.71
   ATP + Shikimate <=> ADP + H+ + Shikimate 5-phosphate  (cytoplasm)
   Genes: LEUM_RS05670

6. 3-phosphoshikimate 1-carboxyvinyltransferase, EC 2.5.1.19
   Phosphoenolpyruvate + Shikimate 5-phosphate <=> 5-O-(1-Carboxyvinyl)-3-phosphoshikimate + Phosphate  (cytoplasm)
   Genes: aroA [LEUM_RS05680]

7. chorismate synthase, EC 4.2.3.5
   5-O-(1-Carboxyvinyl)-3-phosphoshikimate => chorismate + Phosphate  (cytoplasm)
   Genes: aroC [LEUM_RS05685]

8. anthranilate synthase, EC 4.1.3.27
   chorismate + L-Glutamine => Anthranilate + L-Glutamate + H+ + Pyruvate  (cytoplasm)
   Genes: LEUM_RS05710 and trpE [LEUM_RS05715]

9. anthranilate phosphoribosyltransferase, EC 2.4.2.18
   Anthranilate + 5-Phospho-alpha-D-ribose 1-diphosphate => Diphosphate + N-(5-Phospho-D-ribosyl)anthranilate  (cytoplasm)
   Genes: trpD [LEUM_RS05735]

10. phosphoribosylanthranilate isomerase, EC 5.3.1.24
   N-(5-Phospho-D-ribosyl)anthranilate => 1-(2-Carboxyphenylamino)-1-deoxy-D-ribulose 5-phosphate  (cytoplasm)
   Genes: LEUM_RS05725 or LEUM_RS09800

11. indole-3-glycerol-phosphate synthase, EC 4.1.1.48
   1-(2-Carboxyphenylamino)-1-deoxy-D-ribulose 5-phosphate + H+ => C'-(3-Indolyl)-glycerol 3-phosphate + CO2 + H2O  (cytoplasm)
   Genes: trpC [LEUM_RS05730]

12. indole-3-glycerol-phosphate lyase, EC 4.2.1.20
   C'-(3-Indolyl)-glycerol 3-phosphate <=> D-glyceraldehyde 3-phosphate + Indole  (cytoplasm)
   Genes: trpA [LEUM_RS05720] and trpB [LEUM_RS05740]

13. tryptophan synthase subunit beta, EC 4.2.1.20
   Indole + L-Serine => H2O + L-Tryptophan  (cytoplasm)
   Genes: trpA [LEUM_RS05720] and trpB [LEUM_RS05740]

14. aromatic amino acid aminotransferase phenylalanine, EC 2.6.1.58
   Indole-3-pyruvate + L-Phenylalanine <=> Phenylpyruvic acid + L-Tryptophan  (cytoplasm)
   Genes: LEUM_RS08960 or LEUM_RS01805 or LEUM_RS06720

15. aspartate transaminase, EC 2.6.1.58
   2-Oxoglutarate + L-Phenylalanine <=> L-Glutamate + Phenylpyruvic acid  (cytoplasm)
   Genes: LEUM_RS08960 or LEUM_RS01805 or LEUM_RS06720

16. aromatic amino acid aminotransferase, EC 2.6.1.57
   L-Glutamate + 2-oxo-3-phenylpropanoate <=> 2-Oxoglutarate + L-Phenylalanine  (cytoplasm)
   Genes: LEUM_RS08960 or LEUM_RS01805 or LEUM_RS06720

17. aspartate transaminase, EC 2.6.1.5
   2-Oxoglutarate + L-Tyrosine <=> 3-(4-Hydroxyphenyl)pyruvate + L-Glutamate  (cytoplasm)
   Genes: LEUM_RS08960 or LEUM_RS01805 or LEUM_RS06720

18. aromatic amino acid aminotransferase tyrosine, EC 2.6.1.5
   4-Methyl-2-oxopentanoate + L-Tyrosine <=> 3-(4-Hydroxyphenyl)pyruvate + L-Leucine  (cytoplasm)
   Genes: LEUM_RS08960 or LEUM_RS01805 or LEUM_RS06720

19. aromatic amino acid aminotransferase tyrosine, EC 2.6.1.5
   (S)-3-Methyl-2-oxopentanoate + L-Tyrosine <=> 3-(4-Hydroxyphenyl)pyruvate + L-Isoleucine  (cytoplasm)
   Genes: LEUM_RS08960 or LEUM_RS01805 or LEUM_RS06720

20. aromatic amino acid aminotransferase tyrosine, EC 2.6.1.5
   Phenylpyruvic acid + L-Tyrosine <=> 3-(4-Hydroxyphenyl)pyruvate + L-Phenylalanine  (cytoplasm)
   Genes: LEUM_RS08960 or LEUM_RS01805 or LEUM_RS06720

21. aromatic amino acid aminotransferase tyrosine, EC 2.6.1.5
   Indole-3-pyruvate + L-Tyrosine <=> 3-(4-Hydroxyphenyl)pyruvate + L-Tryptophan  (cytoplasm)
   Genes: LEUM_RS08960 or LEUM_RS01805 or LEUM_RS06720

22. aromatic amino acid aminotransferase tryptophan, EC 2.6.1.27
   4-Methyl-2-oxopentanoate + L-Tryptophan <=> Indole-3-pyruvate + L-Leucine  (cytoplasm)
   Genes: LEUM_RS08960 or LEUM_RS01805 or LEUM_RS06720

23. aromatic amino acid aminotransferase tryptophan, EC 2.6.1.27
   (S)-3-Methyl-2-oxopentanoate + L-Tryptophan <=> L-Isoleucine + Indole-3-pyruvate  (cytoplasm)
   Genes: LEUM_RS08960 or LEUM_RS01805 or LEUM_RS06720

24. aromatic amino acid aminotransferase phenylalanine, EC 2.6.1.58
   (S)-3-Methyl-2-oxopentanoate + L-Phenylalanine <=> L-Isoleucine + Phenylpyruvic acid  (cytoplasm)
   Genes: LEUM_RS08960 or LEUM_RS01805 or LEUM_RS06720

25. aromatic amino acid aminotransferase phenylalanine, EC 2.6.1.58
   4-Methyl-2-oxopentanoate + L-Phenylalanine <=> L-Leucine + Phenylpyruvic acid  (cytoplasm)
   Genes: LEUM_RS08960 or LEUM_RS01805 or LEUM_RS06720

26. chorismate mutase, EC 5.4.99.5
   chorismate <=> Prephenate  (cytoplasm)
   Genes: aroF [LEUM_RS05695]

27. prephenate dehydrogenase, EC 1.3.1.12
   NAD+ + Prephenate => 3-(4-Hydroxyphenyl)pyruvate + CO2 + NADH  (cytoplasm)
   Genes: LEUM_RS05675

28. Prephenate dehydratase, EC 4.2.1.51
   H+ + Prephenate => CO2 + H2O + 2-oxo-3-phenylpropanoate  (cytoplasm)

29. L arogenate 2 oxoglutarate aminotransferase, EC 2.6.1.79
   L-Arogenate + Oxaloacetate <=> L-Aspartate + Prephenate  (cytoplasm)
   Genes: LEUM_RS08960

30. shikimate:NAD+ 3-oxidoreductase, EC 1.1.1.282
   3-Dehydroshikimate + H+ + NADH => NAD+ + Shikimate  (cytoplasm)
   Genes: aroE [LEUM_RS05700]

31. amidase, EC 3.5.1.4
   H2O + (Indol-3-yl)acetamide <=> Indole-3-acetate + Ammonium  (cytoplasm)
   Genes: LEUM_RS01780

32. 2-keto-4-pentenoate hydratase, EC 4.2.1.80
   H2O + 2-Oxopent-4-enoate <=> 4-Hydroxy-2-oxopentanoate  (cytoplasm)
   Genes: LEUM_RS10005